AGORA2 Streptococcus mutans U2A: Vitamin B2 metabolism
Organism: Streptococcus mutans U2A
6 reactions and 12 genes.

1. Ferroxidase (FERO), EC 1.16.3.1
   4 Fe2+ + 4 proton + O2 => 4 Fe3+ + 2 Water  (cytosol)
   Genes: SMU86_RS07855

2. GTP diphosphokinase (GTPDPK), EC 2.7.6.5
   ATP + GTP => AMP + Guanosine 3-diphosphate 5-triphosphate + proton  (cytosol)
   Genes: SMU86_RS08655 or (SMU86_RS02350 or SMU86_RS04805 or I6L88_RS08180 [WP_002266259.1] or WP_002270564.1 or WP_002268771.1)

3. 5-Nucleotidase (dTMP) (NTD5_a), EC 3.1.3.35, 3.1.3.5, 3.1.3.89
   Water + NMN => hydrogenphosphate + N-Ribosylnicotinamide  (cytosol)
   Genes: SMU86_RS01035

4. Riboflavin Kinase (RBFK), EC 2.7.1.26
   ATP + Riboflavin => ADP + FMN + proton  (cytosol)
   Genes: 857116.3.29_17_19.peg

5. FMN Adenylyltransferase (FMNAT), EC 2.7.7.2
   ATP + FMN + proton => Flavin adenine dinucleotide oxidized + Diphosphate  (cytosol)
   Genes: 857116.3.29_17_19.peg

6. FMN reductase (FMNRx), EC 1.5.1.29
   FMN + proton + Nicotinamide adenine dinucleotide - reduced => Reduced FMN + Nicotinamide adenine dinucleotide  (cytosol)
   Genes: I6L88_RS03970 [WP_002264275.1] or I6L88_RS03975 [WP_002262251.1] or I6L88_RS09460 [WP_002263481.1]

Genes: SMU86_RS07855, 857116.3.29_17_19.peg, I6L88_RS03970, I6L88_RS03975, I6L88_RS09460, SMU86_RS08655, SMU86_RS02350, SMU86_RS04805, I6L88_RS08180, WP_002270564.1, WP_002268771.1, SMU86_RS01035